# Nitrogen cycle - Syntrophus aciditrophicus
KEGG pathway sat01310
Organism: Syntrophus aciditrophicus (Prokaryotes > Bacteria > Thermodesulfobacteriota > Syntrophus)
Derived from the reference map by orthology, which does not show that the pathway is active here.
Class: Pathway map

[Reactions]
Nitrite => Ammonia. Ammonia + 2 H2O + 6 Ferricytochrome c <=> Nitrite + 6 Ferrocytochrome c + 6 H+ (R05712, EC 1.7.2.2). Catalysed by nitrite reductase (cytochrome c-552): SYN_02616; cytochrome c nitrite reductase small subunit: SYN_02615.
